Pentose phosphate pathway in Persephonella marina EX-H1
Subsystem of KBase model GCF_000021565.1, a genome-scale metabolic model of Persephonella marina EX-H1. It holds 6 reactions and 6 genes.
The model file names no subsystems; reactions are grouped by the subsystem or pathway that their identifiers have in BiGG, VMH, KEGG or MetaCyc, so a group may be only a fragment of its pathway.

1. 2-deoxy-D-ribose-5-phosphate acetaldehyde-lyase (D-glyceraldehyde-3-phosphate-forming), EC 4.1.2.4
   deoxyribose-5-phosphate ⇌ Acetaldehyde + Glyceraldehyde3-phosphate  (cytosol)
   Genes: PERMA_RS09155

2. sedoheptulose-7-phosphate:D-glyceraldehyde-3-phosphate glyceronetransferase, EC 2.2.1.2
   Glyceraldehyde3-phosphate + Sedoheptulose7-phosphate ⇌ D-fructose-6-phosphate + D-Erythrose4-phosphate  (cytosol)
   Genes: PERMA_RS04535

3. Sedoheptulose-7-phosphate:D-glyceraldehyde-3-phosphate glycolaldehyde transferase, EC 2.2.1.1
   Glyceraldehyde3-phosphate + Sedoheptulose7-phosphate ⇌ ribose-5-phosphate + D-Xylulose5-phosphate  (cytosol)
   Genes: PERMA_RS08450

4. D-ribose-5-phosphate aldose-ketose-isomerase, EC 5.3.1.6
   ribose-5-phosphate ⇌ D-Ribulose5-phosphate  (cytosol)
   Genes: PERMA_RS05485

5. D-Ribulose-5-phosphate 3-epimerase, EC 5.1.3.1
   D-Ribulose5-phosphate ⇌ D-Xylulose5-phosphate  (cytosol)
   Genes: PERMA_RS03165

6. ATP:D-ribose-5-phosphate diphosphotransferase, EC 2.7.6.1
   ATP + ribose-5-phosphate ⇌ AMP + H+ + PRPP  (cytosol)
   Genes: PERMA_RS06390